Nucleotide metabolism - Streptomyces tuirus
KEGG pathway stui01232
Organism: Streptomyces tuirus (Prokaryotes > Bacteria > Actinomycetota > Streptomyces)
Derived from the reference map by orthology, which does not show that the pathway is active here.
Class: Pathway map

[Deoxyribonucleotide biosynthesis, ADP/GDP/CDP/UDP => dATP/dGTP/dCTP/dUTP (module M00053, complete in this genome)]
Step 1: ADP => dADP. dADP + Thioredoxin disulfide + H2O <=> Thioredoxin + ADP (R02017, EC 1.17.4.1). Catalysed by ribonucleoside-diphosphate reductase alpha chain: GCM10017668_47570, nrdJ (GCM10017668_52850); ribonucleoside-diphosphate reductase beta chain: nrdB (GCM10017668_47560).
Step 2: dADP <=> dATP. ATP + dADP <=> ADP + dATP (R01137, EC 2.7.4.6). Catalysed by nucleoside-diphosphate kinase: ndk (GCM10017668_22630).
Step 3: New starting compound: GDP => dGDP. dGDP + Thioredoxin disulfide + H2O <=> GDP + Thioredoxin (R02019, EC 1.17.4.1). Catalysed by ribonucleoside-diphosphate reductase alpha chain: GCM10017668_47570, nrdJ; ribonucleoside-diphosphate reductase beta chain: nrdB.
Step 4: dGDP <=> dGTP. ATP + dGDP <=> ADP + dGTP (R01857, EC 2.7.4.6). Catalysed by nucleoside-diphosphate kinase: ndk.
Step 5: New starting compound: CDP => dCDP. dCDP + Thioredoxin disulfide + H2O <=> Thioredoxin + CDP (R02024, EC 1.17.4.1). Catalysed by ribonucleoside-diphosphate reductase alpha chain: GCM10017668_47570, nrdJ; ribonucleoside-diphosphate reductase beta chain: nrdB.
Step 6: dCDP <=> dCTP. ATP + dCDP <=> ADP + dCTP (R02326, EC 2.7.4.6). Catalysed by nucleoside-diphosphate kinase: ndk.
Step 7: New starting compound: UDP <=> dUDP. dUDP + Thioredoxin disulfide + H2O <=> Thioredoxin + UDP (R02018, EC 1.17.4.1). Catalysed by ribonucleoside-diphosphate reductase alpha chain: GCM10017668_47570, nrdJ; ribonucleoside-diphosphate reductase beta chain: nrdB.
Step 8: dUDP <=> dUTP. ATP + dUDP <=> ADP + dUTP (R02331, EC 2.7.4.6). Catalysed by nucleoside-diphosphate kinase: ndk.

[Pyrimidine deoxyribonucleotide biosynthesis, UDP => dTTP (module M00938, complete in this genome)]
Step 1: UDP <=> dUDP. Reaction R02018 (GCM10017668_47570, nrdJ, nrdB), as in step 7 of module M00053.
Step 2: dUDP <=> dUTP. Reaction R02331 (ndk), as in step 8 of module M00053.
Step 3: dUTP => dUMP. dUTP + H2O <=> dUMP + Diphosphate (R02100, EC 3.6.1.23). Catalysed by dUTP diphosphatase: dut (GCM10017668_53710).
Step 4: dUMP => dTMP. 5,10-Methylenetetrahydrofolate + dUMP + NADPH + H+ <=> Tetrahydrofolate + dTMP + NADP+ (R06613, EC 2.1.1.148). Catalysed by thymidylate synthase (FAD): thyX (GCM10017668_52220).
Step 5: dTMP => dTDP. ATP + dTMP <=> ADP + dTDP (R02094, EC 2.7.4.9). Catalysed by dTMP kinase: GCM10017668_38700.
Step 6: dTDP <=> dTTP. ATP + dTDP <=> ADP + dTTP (R02093, EC 2.7.4.6). Catalysed by nucleoside-diphosphate kinase: ndk.

[Guanine ribonucleotide biosynthesis, IMP => GDP,GTP (module M00050, complete in this genome)]
Step 1: IMP => Xanthosine 5'-phosphate. IMP + NAD+ + H2O <=> Xanthosine 5'-phosphate + NADH + H+ (R01130, EC 1.1.1.205). Catalysed by IMP dehydrogenase: guaB (GCM10017668_43180), GCM10017668_43190.
Step 2: Xanthosine 5'-phosphate => GMP. ATP + Xanthosine 5'-phosphate + Ammonia <=> AMP + Diphosphate + GMP (R01230, EC 6.3.5.2). Catalysed by GMP synthase (glutamine-hydrolysing): guaA (GCM10017668_43350). Alternatively: ATP + Xanthosine 5'-phosphate + L-Glutamine + H2O <=> AMP + Diphosphate + GMP + L-Glutamate (R01231, EC 6.3.5.2). Catalysed by GMP synthase (glutamine-hydrolysing): guaA.
Step 3: GMP <=> GDP. ATP + GMP <=> ADP + GDP (R00332, EC 2.7.4.8). Catalysed by guanylate kinase: gmk (GCM10017668_10470), GCM10017668_53130.
Step 4: GDP <=> GTP. ATP + GDP <=> ADP + GTP (R00330, EC 2.7.4.6). Catalysed by nucleoside-diphosphate kinase: ndk.

[Pyrimidine ribonucleotide biosynthesis, UMP => UDP/UTP,CDP/CTP (module M00052, complete in this genome)]
Step 1: UMP <=> UDP. ATP + UMP <=> ADP + UDP (R00158, EC 2.7.4.22). Catalysed by uridylate kinase: pyrH (GCM10017668_51270).
Step 2: UDP <=> UTP. ATP + UDP <=> ADP + UTP (R00156, EC 2.7.4.6). Catalysed by nucleoside-diphosphate kinase: ndk.
Step 3: UTP => CTP. ATP + UTP + Ammonia <=> ADP + Orthophosphate + CTP (R00571, EC 6.3.4.2). Catalysed by CTP synthase: pyrG (GCM10017668_13680). Alternatively: ATP + UTP + L-Glutamine + H2O <=> ADP + Orthophosphate + CTP + L-Glutamate (R00573, EC 6.3.4.2). Catalysed by CTP synthase: pyrG.
Step 4: CTP <=> CDP. ATP + CDP <=> ADP + CTP (R00570, EC 2.7.4.6). Catalysed by nucleoside-diphosphate kinase: ndk.

[Adenine ribonucleotide degradation, AMP => Urate (module M00958, complete in this genome)]
Step 1: AMP => IMP. Reaction R00181. No gene is listed for this step.
Step 2: IMP => Inosine. IMP + H2O <=> Inosine + Orthophosphate (R01126, EC 3.1.3.5). Catalysed by 5'-nucleotidase: GCM10017668_32380; 5'-nucleotidase: GCM10017668_25600.
Step 3: From the substrate of step 1: AMP => Adenosine. AMP + H2O <=> Adenosine + Orthophosphate (R00183, EC 3.1.3.5). Catalysed by 5'-nucleotidase: GCM10017668_32380; 5'-nucleotidase: GCM10017668_25600.
Step 4: Adenosine => Inosine. Adenosine + H2O <=> Inosine + Ammonia (R01560, EC 3.5.4.4). Catalysed by adenosine deaminase: GCM10017668_42230, add1 (GCM10017668_44450), add2 (GCM10017668_65860); purine-nucleoside/S-methyl-5'-thioadenosine phosphorylase / adenosine deaminase: GCM10017668_17280.
Step 5: Inosine <=> Hypoxanthine. Inosine + Orthophosphate <=> Hypoxanthine + alpha-D-Ribose 1-phosphate (R01863, EC 2.4.2.1). Catalysed by purine-nucleoside phosphorylase: GCM10017668_44610; purine-nucleoside/S-methyl-5'-thioadenosine phosphorylase / adenosine deaminase: GCM10017668_17280.
Step 6: Hypoxanthine => Xanthine. Hypoxanthine + NAD+ + H2O <=> Xanthine + NADH + H+ (R01768, EC 1.17.1.4). Catalysed by xanthine dehydrogenase YagR molybdenum-binding subunit: GCM10017668_03250, GCM10017668_05960; xanthine dehydrogenase YagS FAD-binding subunit: GCM10017668_03240, GCM10017668_05970; xanthine dehydrogenase YagT iron-sulfur-binding subunit: GCM10017668_03230, GCM10017668_05980.
Step 7: Xanthine => Urate. Xanthine + NAD+ + H2O <=> Urate + NADH + H+ (R02103, EC 1.17.1.4). Catalysed by xanthine dehydrogenase YagR molybdenum-binding subunit: GCM10017668_03250, GCM10017668_05960; xanthine dehydrogenase YagS FAD-binding subunit: GCM10017668_03240, GCM10017668_05970; xanthine dehydrogenase YagT iron-sulfur-binding subunit: GCM10017668_03230, GCM10017668_05980.

[Adenine ribonucleotide biosynthesis, IMP => ADP,ATP (module M00049, complete in this genome)]
Step 1: IMP => N6-(1,2-Dicarboxyethyl)-AMP. GTP + IMP + L-Aspartate <=> GDP + Orthophosphate + N6-(1,2-Dicarboxyethyl)-AMP (R01135, EC 6.3.4.4). Catalysed by adenylosuccinate synthase: purA (GCM10017668_37650).
Step 2: N6-(1,2-Dicarboxyethyl)-AMP => AMP. N6-(1,2-Dicarboxyethyl)-AMP <=> Fumarate + AMP (R01083, EC 4.3.2.2). Catalysed by adenylosuccinate lyase: GCM10017668_08560.
Step 3: AMP <=> ADP. ATP + AMP <=> 2 ADP (R00127, EC 2.7.4.3). Catalysed by adenylate kinase: adk (GCM10017668_42690), adk (GCM10017668_53850).
Step 4: ADP <=> ATP. ATP + NDP <=> ADP + Nucleoside triphosphate (R00331, EC 2.7.4.6). Catalysed by nucleoside-diphosphate kinase: ndk.

[Guanine ribonucleotide degradation, GMP => Urate (module M00959, partly present)]
Step 1: GMP => Guanosine. GMP + H2O <=> Guanosine + Orthophosphate (R01227, EC 3.1.3.5). Catalysed by 5'-nucleotidase: GCM10017668_32380; 5'-nucleotidase: GCM10017668_25600.
Step 2: Guanosine <=> Guanine. Guanosine + Orthophosphate <=> Guanine + alpha-D-Ribose 1-phosphate (R02147, EC 2.4.2.1). Catalysed by purine-nucleoside phosphorylase: GCM10017668_44610; purine-nucleoside/S-methyl-5'-thioadenosine phosphorylase / adenosine deaminase: GCM10017668_17280.
Step 3: Guanine => Xanthine. Reaction R01676. No gene is listed for this step.
Step 4: Xanthine => Urate. Reaction R02103 (GCM10017668_03250, GCM10017668_05960, GCM10017668_03240, GCM10017668_05970, GCM10017668_03230, GCM10017668_05980), as in step 7 of module M00958.

[Further reactions]
* Adenine <=> AMP. AMP + Diphosphate <=> Adenine + 5-Phospho-alpha-D-ribose 1-diphosphate (R00190, EC 2.4.2.7). Catalysed by adenine phosphoribosyltransferase: apt (GCM10017668_10820).
* Adenine => Hypoxanthine. Adenine + H2O <=> Hypoxanthine + Ammonia (R01244, EC 3.5.4.2). Catalysed by adenine deaminase: GCM10017668_21950.
* Hypoxanthine => IMP. IMP + Diphosphate <=> Hypoxanthine + 5-Phospho-alpha-D-ribose 1-diphosphate (R01132, EC 2.4.2.8). Catalysed by hypoxanthine phosphoribosyltransferase: GCM10017668_39070.
* GMP => IMP. IMP + Ammonia + NADP+ <=> GMP + NADPH + H+ (R01134, EC 1.7.1.7). Catalysed by GMP reductase: GCM10017668_10350.
* dGTP => Deoxyguanosine. dGTP + H2O <=> Deoxyguanosine + Triphosphate (R01856, EC 3.1.5.1). Catalysed by dGTPase: GCM10017668_21040.
* dGMP => Deoxyguanosine. dGMP + H2O <=> Deoxyguanosine + Orthophosphate (R01968, EC 3.1.3.5). Catalysed by 5'-nucleotidase: GCM10017668_32380; 5'-nucleotidase: GCM10017668_25600.
* Deoxyguanosine <=> Guanine. Deoxyguanosine + Orthophosphate <=> Guanine + 2-Deoxy-D-ribose 1-phosphate (R01969, EC 2.4.2.1). Catalysed by purine-nucleoside phosphorylase: GCM10017668_44610.
* Guanine => GMP. GMP + Diphosphate <=> Guanine + 5-Phospho-alpha-D-ribose 1-diphosphate (R01229, EC 2.4.2.8). Catalysed by hypoxanthine phosphoribosyltransferase: GCM10017668_39070.
* dGMP <=> dGDP. ATP + dGMP <=> ADP + dGDP (R02090, EC 2.7.4.8). Catalysed by guanylate kinase: gmk, GCM10017668_53130.
* Cytosine => Uracil. Cytosine + H2O <=> Uracil + Ammonia (R00974, EC 3.5.4.1). Catalysed by cytosine/creatinine deaminase: GCM10017668_42150; cytosine/creatinine deaminase: codA (GCM10017668_40480).
* Uracil => UMP. UMP + Diphosphate <=> Uracil + 5-Phospho-alpha-D-ribose 1-diphosphate (R00966, EC 2.4.2.9). Catalysed by uracil phosphoribosyltransferase: upp (GCM10017668_33510); pyrimidine operon attenuation protein / uracil phosphoribosyltransferase: pyrR (GCM10017668_10560).
* UMP => Uridine. UMP + H2O <=> Uridine + Orthophosphate (R00963, EC 3.1.3.5). Catalysed by 5'-nucleotidase: GCM10017668_32380; 5'-nucleotidase: GCM10017668_25600.
* CMP => Cytidine. CMP + H2O <=> Cytidine + Orthophosphate (R00511, EC 3.1.3.5). Catalysed by 5'-nucleotidase: GCM10017668_32380; 5'-nucleotidase: GCM10017668_25600.
* CMP <=> CDP. ATP + CMP <=> ADP + CDP (R00512, EC 2.7.4.25). Catalysed by CMP/dCMP kinase: cmk (GCM10017668_13540).
* Cytidine => Uridine. Cytidine + H2O <=> Uridine + Ammonia (R01878, EC 3.5.4.5). Catalysed by cytidine deaminase: GCM10017668_44360.
* dUMP => dUDP. ATP + dUMP <=> ADP + dUDP (R02098, EC 2.7.4.9). Catalysed by dTMP kinase: GCM10017668_38700.
* dUMP => Deoxyuridine. dUMP + H2O <=> Deoxyuridine + Orthophosphate (R02102, EC 3.1.3.5). Catalysed by 5'-nucleotidase: GCM10017668_32380; 5'-nucleotidase: GCM10017668_25600.
* Deoxyuridine => dUMP. ATP + Deoxyuridine <=> ADP + dUMP (R02099, EC 2.7.1.21). Catalysed by thymidine kinase: tdk (GCM10017668_53560).
* dCMP => Deoxycytidine. dCMP + H2O <=> Deoxycytidine + Orthophosphate (R01664, EC 3.1.3.5). Catalysed by 5'-nucleotidase: GCM10017668_32380; 5'-nucleotidase: GCM10017668_25600.
* dCMP <=> dCDP. ATP + dCMP <=> ADP + dCDP (R01665, EC 2.7.4.25). Catalysed by CMP/dCMP kinase: cmk.
* Deoxycytidine => Deoxyuridine. Deoxycytidine + H2O <=> Deoxyuridine + Ammonia (R02485, EC 3.5.4.5). Catalysed by cytidine deaminase: GCM10017668_44360.
* dCTP => dUTP. dCTP + H2O <=> dUTP + Ammonia (R02325, EC 3.5.4.13). Catalysed by dCTP deaminase: dcd (GCM10017668_37110).
* dTMP => Thymidine. dTMP + H2O <=> Thymidine + Orthophosphate (R01569, EC 3.1.3.5). Catalysed by 5'-nucleotidase: GCM10017668_32380; 5'-nucleotidase: GCM10017668_25600.
* Thymidine => dTMP. ATP + Thymidine <=> ADP + dTMP (R01567, EC 2.7.1.21). Catalysed by thymidine kinase: tdk.
* Thymidine <=> Thymine. Thymidine + Orthophosphate <=> Thymine + 2-Deoxy-D-ribose 1-phosphate (R01570, EC 2.4.2.4). Catalysed by thymidine phosphorylase: deoA (GCM10017668_44370).
* dTTP => dTMP. dTTP + H2O <=> dTMP + Diphosphate (R11323, EC 3.6.1.-). Catalysed by nucleoside triphosphate pyrophosphatase: GCM10017668_44680.
* Adenosine <=> AMP. ATP + Adenosine <=> ADP + AMP (R00185, EC 2.7.1.20). Catalysed by adenosine kinase: GCM10017668_18100.
* Adenosine <=> Adenine. Adenosine + Orthophosphate <=> Adenine + alpha-D-Ribose 1-phosphate (R01561, EC 2.4.2.1). Catalysed by purine-nucleoside phosphorylase: GCM10017668_44610; purine-nucleoside/S-methyl-5'-thioadenosine phosphorylase / adenosine deaminase: GCM10017668_17280.
* Xanthine => Xanthosine 5'-phosphate. Xanthosine 5'-phosphate + Diphosphate <=> Xanthine + 5-Phospho-alpha-D-ribose 1-diphosphate (R02142, EC 2.4.2.8). Catalysed by hypoxanthine phosphoribosyltransferase: GCM10017668_39070.
* Xanthosine 5'-phosphate => Xanthosine. Xanthosine 5'-phosphate + H2O <=> Xanthosine + Orthophosphate (R02719, EC 3.1.3.5). Catalysed by 5'-nucleotidase: GCM10017668_32380; 5'-nucleotidase: GCM10017668_25600.
* Xanthosine <=> Xanthine. Xanthosine + Orthophosphate <=> Xanthine + alpha-D-Ribose 1-phosphate (R02297, EC 2.4.2.1). Catalysed by purine-nucleoside phosphorylase: GCM10017668_44610.
* UTP => UMP. UTP + H2O <=> UMP + Diphosphate (R00662, EC 3.6.1.-). Catalysed by nucleoside triphosphate pyrophosphatase: GCM10017668_44680.
* CTP => CMP. CTP + H2O <=> CMP + Diphosphate (R00515, EC 3.6.1.-). Catalysed by nucleoside triphosphate pyrophosphatase: GCM10017668_44680.
* XTP => Xanthosine 5'-phosphate. XTP + H2O <=> Xanthosine 5'-phosphate + Diphosphate (R02720, EC 3.6.1.66). Catalysed by XTP/dITP diphosphohydrolase: GCM10017668_25940.
* dIDP <=> dITP. ATP + dIDP <=> ADP + dITP (R03530, EC 2.7.4.6). Catalysed by nucleoside-diphosphate kinase: ndk.
* dITP => 2'-Deoxyinosine 5'-phosphate. dITP + H2O <=> 2'-Deoxyinosine 5'-phosphate + Diphosphate (R03531, EC 3.6.1.66). Catalysed by XTP/dITP diphosphohydrolase: GCM10017668_25940.
* 2'-Deoxyinosine 5'-phosphate => Deoxyinosine. 2'-Deoxyinosine 5'-phosphate + H2O <=> Deoxyinosine + Orthophosphate (R12958, EC 3.1.3.5). Catalysed by 5'-nucleotidase: GCM10017668_32380; 5'-nucleotidase: GCM10017668_25600.
* Deoxyinosine <=> Hypoxanthine. Deoxyinosine + Orthophosphate <=> Hypoxanthine + 2-Deoxy-D-ribose 1-phosphate (R02748, EC 2.4.2.1). Catalysed by purine-nucleoside phosphorylase: GCM10017668_44610.
* IDP <=> ITP. ATP + IDP <=> ADP + ITP (R00722, EC 2.7.4.6). Catalysed by nucleoside-diphosphate kinase: ndk.
* dAMP <=> dADP. ATP + dAMP <=> ADP + dADP (R01547, EC 2.7.4.3). Catalysed by adenylate kinase: adk.
* dAMP => Deoxyadenosine. dAMP + H2O <=> Deoxyadenosine + Orthophosphate (R02088, EC 3.1.3.5). Catalysed by 5'-nucleotidase: GCM10017668_32380; 5'-nucleotidase: GCM10017668_25600.
* Deoxyadenosine => Deoxyinosine. Deoxyadenosine + H2O <=> Deoxyinosine + Ammonia (R02556, EC 3.5.4.4). Catalysed by adenosine deaminase: GCM10017668_42230, add1, add2.
* Deoxyadenosine <=> Adenine. Deoxyadenosine + Orthophosphate <=> Adenine + 2-Deoxy-D-ribose 1-phosphate (R02557, EC 2.4.2.1). Catalysed by purine-nucleoside phosphorylase: GCM10017668_44610.

[Modules complete in this genome]
* Adenine ribonucleotide biosynthesis, IMP => ADP,ATP (M00049)
* Guanine ribonucleotide biosynthesis, IMP => GDP,GTP (M00050)
* Pyrimidine ribonucleotide biosynthesis, UMP => UDP/UTP,CDP/CTP (M00052)
* Deoxyribonucleotide biosynthesis, ADP/GDP/CDP/UDP => dATP/dGTP/dCTP/dUTP (M00053)
* Pyrimidine deoxyribonucleotide biosynthesis, UDP => dTTP (M00938)
* Adenine ribonucleotide degradation, AMP => Urate (M00958)
